Organism: Mus musculus
Category: Metabolite Pathway / Metabolic
Propagated by homology from SMP0024698

## Description
A triglyceride (TG, triacylglycerol, TAG, or triacylglyceride) is an ester derived from glycerol and three fatty acids. Triglycerides are the main constituents of body fat in humans and other animals, as well as vegetable fat. They are also present in the blood to enable the bidirectional transference of adipose fat and blood glucose from the liver, and are a major component of human skin oils (Wikipedia). De novo biosynthesis of triglycerides is also known as the phosphatidic acid pathway, and it is mainly associated with the liver and adipose tissue. All membrane-localized enzymes are coloured dark green in the image. First, dihydroxyacetone phosphate (or glycerone phosphate) from glycolysis is used by the cytosolic enzyme glycerol-3-phosphate dehydrogenase [NAD(+)] to synthesize sn-glycerol 3-phosphate. Second, the mitochondrial outer membrane enzyme glycerol-3-phosphate acyltransferase esterifies an acyl-group to the sn-1 position of sn-glycerol 3-phosphate to form 1-acyl-sn-glycerol 3-phosphate (lysophosphatidic acid or LPA). The next three steps are localized to the endoplasmic reticulum membrane. The enzyme 1-acyl-sn-glycerol-3-phosphate acyltransferase converts LPA into phosphatidic acid (1,2-diacyl-sn-glycerol 3-phosphate) by esterifying an acyl-group to the sn-2 position of the glycerol backbone. Next, magnesium-dependent phosphatidate phosphatase catalyzes the conversion of phosphatidic acid into diacylglycerol. Last, the enzyme diacylglycerol O-acyltransferase synthesizes triacylglycerol from diacylglycerol and a fatty acyl-CoA.

## Reactions and transport
1. NADH + Dihydroxyacetone phosphate + Hydrogen Ion => NAD + Glycerol 3-phosphate; enzyme: Glycerol-3-phosphate dehydrogenase [NAD(+)], cytoplasmic (Gpd1)
2. gamma-Linolenoyl-CoA + Glycerol 3-phosphate => Coenzyme A + LPA(18:3(6Z,9Z,12Z)/0:0); enzyme: Glycerol-3-phosphate acyltransferase 1, mitochondrial (Gpam)
3. Transport: LPA(18:3(6Z,9Z,12Z)/0:0) [Mitochondrial Outer Membrane] => LPA(18:3(6Z,9Z,12Z)/0:0) [Endoplasmic Reticulum Membrane]
4. Eicosapentaenoyl-CoA + LPA(18:3(6Z,9Z,12Z)/0:0) => Coenzyme A + PA(18:3(6Z,9Z,12Z)/20:5(5Z,8Z,11Z,14Z,17Z)); enzyme: 1-acyl-sn-glycerol-3-phosphate acyltransferase beta (Agpat2)
5. Water + PA(18:3(6Z,9Z,12Z)/20:5(5Z,8Z,11Z,14Z,17Z)) => Phosphate + DG(18:3(6Z,9Z,12Z)/20:5(5Z,8Z,11Z,14Z,17Z)/0:0); enzyme: Phosphatidate phosphatase LPIN1 (Lpin1)
6. Docosahexaenoyl-CoA + DG(18:3(6Z,9Z,12Z)/20:5(5Z,8Z,11Z,14Z,17Z)/0:0) => Coenzyme A + TG(18:3(6Z,9Z,12Z)/20:5(5Z,8Z,11Z,14Z,17Z)/22:6(4Z,7Z,10Z,13Z,16Z,19Z)); enzyme: Diacylglycerol O-acyltransferase 1 (Dgat1)

## Linked pathways
Glycolysis via Dihydroxyacetone phosphate

## Proteins
Diacylglycerol O-acyltransferase 1 (Dgat1, Q9Z2A7); Glycerol-3-phosphate acyltransferase 1, mitochondrial (Gpam, Q61586); Phosphatidate phosphatase LPIN1 (Lpin1, Q91ZP3); 1-acyl-sn-glycerol-3-phosphate acyltransferase beta (Agpat2, Q8K3K7); Glycerol-3-phosphate dehydrogenase [NAD(+)], cytoplasmic (Gpd1, P13707)

## Metabolites
Coenzyme A; DG(18:3(6Z,9Z,12Z)/20:5(5Z,8Z,11Z,14Z,17Z)/0:0); Dihydroxyacetone phosphate; Docosahexaenoyl-CoA; Eicosapentaenoyl-CoA; Glycerol 3-phosphate; Hydrogen Ion; LPA(18:3(6Z,9Z,12Z)/0:0); NAD; NADH; PA(18:3(6Z,9Z,12Z)/20:5(5Z,8Z,11Z,14Z,17Z)); Phosphate; TG(18:3(6Z,9Z,12Z)/20:5(5Z,8Z,11Z,14Z,17Z)/22:6(4Z,7Z,10Z,13Z,16Z,19Z)); Water; gamma-Linolenoyl-CoA

## References
PMID 8944226, PMID 3027100, PMID 3755721, PMID 3015943, PMID 11792863, PMID 11138012, PMID 16141072

Pathway: De Novo Triacylglycerol Biosynthesis TG(18:3(6Z,9Z,12Z)/20:5(5Z,8Z,11Z,14Z,17Z)/22:6(4Z,7Z,10Z,13Z,16Z,19Z)) (SMP0067023, PW068033)